One subsystem of bin28.fa_assembly.RAST.mdl (vicru93/Community-scale-metabolic-modelling-in-AD), a genome-scale metabolic model of an organism or community that the file does not name: 7 reactions and 12 genes.
The model file names no subsystems; reactions are grouped by the subsystem or pathway that their identifiers have in BiGG, VMH, KEGG or MetaCyc, so a group may be only a fragment of its pathway.

reaction | equation | compartment | EC | gene rule | PMID
potassium irreversible transport via proton symporter | H+ [extracellular space] + K+ [extracellular space] <-> H+ [cytosol] + K+ [cytosol] | several | 2.A.37.-.- | (bin28.fa_assembly.RAST.CDS.1276_mRNA and bin28.fa_assembly.RAST.CDS.1276) or (bin28.fa_assembly.RAST.CDS.710 and bin28.fa_assembly.RAST.CDS.1275_mRNA and bin28.fa_assembly.RAST.CDS.1275 and bin28.fa_assembly.RAST.CDS.710_mRNA) | -
Copper-transporting ATPase | H2O [cytosol] + ATP [cytosol] + Cu2+ [cytosol] -> ADP [cytosol] + Phosphate [cytosol] + Cu2+ [extracellular space] + H+ [cytosol] | several | 3.6.3.-, 3.6.3.4 | bin28.fa_assembly.RAST.CDS.855 and bin28.fa_assembly.RAST.CDS.1157 and bin28.fa_assembly.RAST.CDS.370 and bin28.fa_assembly.RAST.CDS.770 | -
Proton sodium antiport | H+ [cytosol] + Na+ [extracellular space] <-> H+ [extracellular space] + Na+ [cytosol] | several | - | bin28.fa_assembly.RAST.CDS.942 and bin28.fa_assembly.RAST.CDS.942_mRNA | -
Mercury (Hg+2) ABC transporter (periplasm) | H2O [cytosol] + ATP [cytosol] + Hg2+ [cytosol] -> ADP [cytosol] + Phosphate [cytosol] + H+ [cytosol] + Hg2+ [extracellular space] | several | - | bin28.fa_assembly.RAST.CDS.855 and bin28.fa_assembly.RAST.CDS.1157 and bin28.fa_assembly.RAST.CDS.370 and bin28.fa_assembly.RAST.CDS.770 | -
ATP phosphohydrolase (ferric-ion-transporting) | H2O [cytosol] + ATP [cytosol] + fe3 [extracellular space] -> ADP [cytosol] + Phosphate [cytosol] + H+ [cytosol] + fe3 [cytosol] | several | 3.6.3.30 | - | -
enterobactin Fe(III) binding (spontaneous) | Enterobactin + fe3 <-> Fe-enterochlin | extracellular space | - | - | -
Chloride/proton antiport | H+ [cytosol] + 2 Cl- [extracellular space] -> H+ [extracellular space] + 2 Cl- [cytosol] | several | - | - | -

Subsystem: Inorganic Ion Transport and Metabolism